A KEGG organism pathway
Organism: Streptomyces sp. WP-1 (Prokaryotes > Bacteria > Actinomycetota > Streptomyces)
Genes are placed on KEGG's reference pathway by orthology. The organism may not use every step.
Only part of this genome's gene assignments is listed here.

Reactions:
  Cholesterol => Cholest-4-en-3-one. Cholesterol + Oxygen <=> Cholest-4-en-3-one + Hydrogen peroxide (R01459, EC 1.1.3.6). Catalysed by cholesterol oxidase: QHG49_00890.
  (2E)-3-[(3aS,4S,5R,7aS)-5-Hydroxy-7a-methyl-1-oxooctahydro-1H-inden-4-yl]prop-2-enoyl-CoA => 3-[(3aS,4S,5R,7aS)-5-Hydroxy-7a-methyl-1-oxooctahydro-1H-inden-4-yl]-3-hydroxypropanoyl-CoA. (2E)-3-[(3aS,4S,5R,7aS)-5-Hydroxy-7a-methyl-1-oxooctahydro-1H-inden-4-yl]prop-2-enoyl-CoA + H2O <=> 3-[(3aS,4S,5R,7aS)-5-Hydroxy-7a-methyl-1-oxooctahydro-1H-inden-4-yl]-3-hydroxypropanoyl-CoA (R13477, EC 4.2.1.-). Catalysed by enoyl-CoA hydratase: QHG49_27665.
  3-[(3aS,4S,5R,7aS)-5-Hydroxy-7a-methyl-1-oxooctahydro-1H-inden-4-yl]-3-hydroxypropanoyl-CoA <=> 3-[(3aS,4S,5R,7aS)-5-Hydroxy-7a-methyl-1-oxooctahydro-1H-inden-4-yl]-3-oxopropanoyl-CoA (R13478). Catalysed by 3-hydroxyl acyl-CoA dehydrogenase: QHG49_26125.

The pathway described above: Steroid degradation - Streptomyces sp. WP-1
KEGG pathway strw00984
Class: Metabolism > Xenobiotics biodegradation and metabolism
